Transport in an organism or community that the file does not name
Subsystem of SRR9222180.asm1 (Gibbons-Lab/2021_microbiome_course_data), a genome-scale metabolic model of an organism or community that the file does not name. It holds 148 reactions and 97 genes.
The model file names no subsystems; reactions are grouped by the subsystem or pathway that their identifiers have in BiGG, VMH, KEGG or MetaCyc, so a group may be only a fragment of its pathway.

1. 2 Phosphoglycolate transport inout via proton symport
   2-Phosphoglycolate [extracellular space] + H+ [extracellular space] <=> 2-Phosphoglycolate [cytosol] + H+ [cytosol]

2. MNXR68734
   4-Hydroxy-benzyl alcohol [extracellular space] <=> 4-Hydroxy-benzyl alcohol [cytosol]

3. 6 Phospho D gluconate transport inout via proton symport
   6-Phospho-D-gluconate [extracellular space] + H+ [extracellular space] <=> 6-Phospho-D-gluconate [cytosol] + H+ [cytosol]

4. Acetoacetate transport (transport mechanism unknown - evidence from biolog data)
   Acetoacetate [extracellular space] <=> Acetoacetate [cytosol]

5. N-Acetyl-D-glucosamine transport via PEP:Pyr PTS
   N-Acetyl-D-glucosamine [extracellular space] + Phosphoenolpyruvate [cytosol] => N-Acetyl-D-glucosamine 6-phosphate [cytosol] + Pyruvate [cytosol]
   Genes: k141_1_62

6. Galactose transport via PTS
   D-Galactose [extracellular space] + Phosphoenolpyruvate [cytosol] <=> D-Galactose 6-phosphate [cytosol] + Pyruvate [cytosol]
   Genes: k141_1_62

7. L-alanine transport via ABC system
   L-Alanine [extracellular space] + ATP [cytosol] + H2O [cytosol] => ADP [cytosol] + L-Alanine [cytosol] + H+ [cytosol] + Phosphate [cytosol]
   Genes: k141_288_50 or k141_288_51 or k141_586_16 or k141_800_35 or (k141_288_47 and k141_733_10)

8. ARBT6Pt
   Arbutin 6-phosphate [extracellular space] <=> Arbutin 6-phosphate [cytosol]

9. Arbutin transport via PEPPyr PTS
   Arbutin [extracellular space] + Phosphoenolpyruvate [cytosol] => Arbutin 6-phosphate [cytosol] + Pyruvate [cytosol]
   Genes: k141_1_62

10. L-arabinose transport via proton symport
   L-Arabinose [extracellular space] + H+ [extracellular space] => L-Arabinose [cytosol] + H+ [cytosol]
   Genes: k141_797_12

11. L-ascorbate transport via PEP:Pyr PTS
   L-Ascorbate [extracellular space] + Phosphoenolpyruvate [cytosol] => L-ascorbate-6-phosphate [cytosol] + Pyruvate [cytosol]
   Genes: k141_1_62

12. L asparagine reversible transport via proton symport
   L-Asparagine [extracellular space] + H+ [extracellular space] => L-Asparagine [cytosol] + H+ [cytosol]
   Genes: k141_512_11

13. L-aspartate transport via ABC system, EC 3.6.3.21
   L-Aspartate [extracellular space] + ATP [cytosol] + H2O [cytosol] => ADP [cytosol] + L-Aspartate [cytosol] + H+ [cytosol] + Phosphate [cytosol]
   Genes: k141_288_50 or k141_288_51 or k141_586_16 or k141_733_15 or k141_800_35 or (k141_288_51 and k141_642_23)

14. L aspartate reversible transport via proton symport
   L-Aspartate [extracellular space] + H+ [extracellular space] => L-Aspartate [cytosol] + H+ [cytosol]
   Genes: k141_121_13 or k141_413_5 or k141_512_11 or k141_800_71

15. Biotin ABC transporter
   ATP [cytosol] + Biotin [extracellular space] + H2O [cytosol] => ADP [cytosol] + Biotin [cytosol] + H+ [cytosol] + Phosphate [cytosol]
   Genes: k141_274_7 and k141_586_16

16. Cytochrome c peroxidase
   2 Ferrocytochrome c C42H53FeN8O6S2 [cytosol] + Hydrogen peroxide [periplasm] => 2 Ferricytochrome c C42H52FeN8O6S2 [cytosol] + 2 H2O [periplasm]
   Genes: k141_586_25

17. Cadmium transport out via ABC system, EC 3.6.3.3, 3.6.3.46
   ATP [cytosol] + Cadmium [cytosol] + H2O [cytosol] => ADP [cytosol] + Cadmium [extracellular space] + H+ [cytosol] + Phosphate [cytosol]
   Genes: k141_611_9 or k141_818_8

18. Cellobiose transport (transport mechanism unknown - evidence from biolog data)
   Cellobiose [extracellular space] <=> Cellobiose [cytosol]

19. Choline sulfate transport in via ABC system
   ATP [cytosol] + Choline sulfate [extracellular space] + H2O [cytosol] => ADP [cytosol] + Choline sulfate [cytosol] + H+ [cytosol] + Phosphate [cytosol]
   Genes: k141_403_29 or k141_586_24

20. Cobalt transport via ABC system
   ATP [cytosol] + Co2+ [extracellular space] + H2O [cytosol] => ADP [cytosol] + Co2+ [cytosol] + H+ [cytosol] + Phosphate [cytosol]
   Genes: k141_586_16 or k141_800_28 or (k141_733_34 and k141_800_23)

21. L-carnitine transport via ABC system
   ATP [cytosol] + L-Carnitine [extracellular space] + H2O [cytosol] => ADP [cytosol] + L-Carnitine [cytosol] + H+ [cytosol] + Phosphate [cytosol]
   Genes: k141_403_29 or k141_403_71 or k141_586_24

22. L-cysteine transport via ABC system, EC 3.6.3.21
   ATP [cytosol] + L-Cysteine [extracellular space] + H2O [cytosol] => ADP [cytosol] + L-Cysteine [cytosol] + H+ [cytosol] + Phosphate [cytosol]
   Genes: k141_288_50 or k141_288_51 or k141_586_16 or k141_800_35 or (k141_288_52 and k141_800_34 and k141_800_35)

23. D-alanine transport via proton symport
   D-Alanine [extracellular space] + H+ [extracellular space] => D-Alanine [cytosol] + H+ [cytosol]
   Genes: k141_642_42 or k141_977_26

24. Diacetyl diffusion
   Diacetyl [cytosol] <=> Diacetyl [extracellular space]

25. Dipeptide transport via ABC system  ala asp
   Ala L asp L [extracellular space] + ATP [cytosol] + H2O [cytosol] => ADP [cytosol] + Ala L asp L [cytosol] + H+ [cytosol] + Phosphate [cytosol]
   Genes: k141_556_38 and k141_585_6

26. Dipeptide transport via ABC system  gly glu
   ATP [cytosol] + Gly glu L [extracellular space] + H2O [cytosol] => ADP [cytosol] + Gly glu L [cytosol] + H+ [cytosol] + Phosphate [cytosol]
   Genes: k141_556_38 and k141_585_6

27. Dipeptide transport via ABC system  met ala
   ATP [cytosol] + H2O [cytosol] + Met L ala L C8H16N2O3S [extracellular space] => ADP [cytosol] + H+ [cytosol] + Met L ala L C8H16N2O3S [cytosol] + Phosphate [cytosol]
   Genes: k141_556_38 and k141_585_6

28. Dipeptide transport via ABC system  gly asp
   ATP [cytosol] + Gly asp L [extracellular space] + H2O [cytosol] => ADP [cytosol] + Gly asp L [cytosol] + H+ [cytosol] + Phosphate [cytosol]
   Genes: k141_556_38 and k141_585_6

29. Dipeptide transport via ABC system  gly pro L
   ATP [cytosol] + Gly pro L C7H12N2O3 [extracellular space] + H2O [cytosol] => ADP [cytosol] + Gly pro L C7H12N2O3 [cytosol] + H+ [cytosol] + Phosphate [cytosol]
   Genes: k141_556_38 and k141_585_6

30. Dipeptide transport via ABC system  cgly
   ATP [cytosol] + Cys Gly [extracellular space] + H2O [cytosol] => ADP [cytosol] + Cys Gly [cytosol] + H+ [cytosol] + Phosphate [cytosol]
   Genes: k141_556_38 and k141_585_6

31. Dipeptide transport via ABC system  ala glu
   Ala L glu L [extracellular space] + ATP [cytosol] + H2O [cytosol] => ADP [cytosol] + Ala L glu L [cytosol] + H+ [cytosol] + Phosphate [cytosol]
   Genes: k141_556_38 and k141_585_6

32. Dipeptide transport via ABC system  gly asn
   ATP [cytosol] + Gly asn L [extracellular space] + H2O [cytosol] => ADP [cytosol] + Gly asn L [cytosol] + H+ [cytosol] + Phosphate [cytosol]
   Genes: k141_556_38 and k141_585_6

33. 5-Deoxy-D-ribose transport by diffusion
   5'-deoxyribose [cytosol] => 5'-deoxyribose [extracellular space]

34. S-methyl-5-thio-D-ribose 1-phosphate transport via diffusion
   5-Methylthio-5-deoxy-D-ribulose 1-phosphate [cytosol] => 5-Methylthio-5-deoxy-D-ribulose 1-phosphate [extracellular space]

35. D-serine transport via proton symport
   H+ [extracellular space] + D-Serine [extracellular space] => H+ [cytosol] + D-Serine [cytosol]
   Genes: k141_642_42

36. 1-deoxy-d-xyluose transport
   1-deoxy-D-xylulose [extracellular space] <=> 1-deoxy-D-xylulose [periplasm]

37. Iron (II) transport via ABC system
   ATP [cytosol] + Fe2+ [extracellular space] + H2O [cytosol] => ADP [cytosol] + Fe2+ [cytosol] + H+ [cytosol] + Phosphate [cytosol]
   Genes: k141_253_4 or k141_400_17 or (k141_253_4 and k141_253_5)

38. Iron (III) transport via ABC system, EC 3.6.3.30
   ATP [cytosol] + Iron (Fe3+) [extracellular space] + H2O [cytosol] => ADP [cytosol] + Iron (Fe3+) [cytosol] + H+ [cytosol] + Phosphate [cytosol]
   Genes: k141_400_103 or k141_400_16 or k141_400_17 or (k141_400_103 and k141_400_16) or (k141_400_16 and k141_400_17) or (k141_400_16 and k141_929_8) or (k141_693_108 and k141_693_3)

39. Iron  III  dicitrate transport via ABC system
   ATP [cytosol] + 2 Citrate [extracellular space] + Iron (Fe3+) [extracellular space] + H2O [cytosol] => ADP [cytosol] + 2 Citrate [cytosol] + Iron (Fe3+) [cytosol] + H+ [cytosol] + Phosphate [cytosol]
   Genes: k141_400_16 or k141_400_17 or (k141_400_16 and k141_400_17) or (k141_400_15 and k141_400_16 and k141_400_17)

40. Formate transport in via proton symport
   Formate [extracellular space] + H+ [extracellular space] => Formate [cytosol] + H+ [cytosol]
   Genes: k141_817_15

41. D-fructose transport via PEP:Pyr PTS
   D-Fructose [extracellular space] + Phosphoenolpyruvate [cytosol] => D-Fructose 1-phosphate [cytosol] + Pyruvate [cytosol]
   Genes: k141_1_62 or k141_733_8

42. Fumarate reversible transport via symport
   Fumarate [extracellular space] + H+ [extracellular space] => Fumarate [cytosol] + H+ [cytosol]
   Genes: k141_338_2 or k141_413_5

43. D-Galactarate transport (transport mechanism unknown - evidence from biolog data)
   D-Galactarate [extracellular space] <=> D-Galactarate [cytosol]

44. Galactitol transport via PEP:Pyr PTS
   Galactitol [extracellular space] + Phosphoenolpyruvate [cytosol] => Galactitol 1-phosphate [cytosol] + Pyruvate [cytosol]
   Genes: k141_1_62

45. D galactose transport in via proton symport
   D-Galactose [extracellular space] + H+ [extracellular space] => D-Galactose [cytosol] + H+ [cytosol]
   Genes: k141_797_12

46. D-glucosamine transport via PEP:Pyr PTS
   D-Glucosamine [extracellular space] + Phosphoenolpyruvate [cytosol] => D-Glucosamine 6-phosphate [cytosol] + Pyruvate [cytosol]
   Genes: k141_1_62

47. D-glucose transport via ABC system, EC 3.6.3.17
   ATP [cytosol] + D-Glucose [extracellular space] + H2O [cytosol] => ADP [cytosol] + D-Glucose [cytosol] + H+ [cytosol] + Phosphate [cytosol]
   Genes: k141_1_37

48. D-glucose transport via PEP:Pyr PTS
   D-Glucose [extracellular space] + Phosphoenolpyruvate [cytosol] => D-Glucose 6-phosphate [cytosol] + Pyruvate [cytosol]
   Genes: k141_1_62

49. L-glutamine transport via ABC system, EC 3.6.3.21
   ATP [cytosol] + L-Glutamine [extracellular space] + H2O [cytosol] => ADP [cytosol] + L-Glutamine [cytosol] + H+ [cytosol] + Phosphate [cytosol]
   Genes: k141_288_50 or k141_288_51 or k141_556_78 or k141_586_16 or k141_800_35 or (k141_275_6 and k141_288_50) or (k141_1_79 and k141_733_15 and k141_800_34) or (k141_288_50 and k141_288_51 and k141_288_52) or (k141_642_23 and k141_800_34 and k141_800_36)

50. L-glutamate transport via ABC system, EC 3.6.3.21
   ATP [cytosol] + L-Glutamate [extracellular space] + H2O [cytosol] => ADP [cytosol] + L-Glutamate [cytosol] + H+ [cytosol] + Phosphate [cytosol]
   Genes: k141_288_50 or k141_288_51 or k141_586_16 or k141_733_15 or k141_800_35 or (k141_288_51 and k141_642_23)

51. L glutamate transport via proton symport  reversible
   L-Glutamate [extracellular space] + H+ [extracellular space] => L-Glutamate [cytosol] + H+ [cytosol]
   Genes: k141_121_13 or k141_413_5 or k141_800_71

52. Na+/glutamate symport
   L-Glutamate [extracellular space] + Sodium [extracellular space] => L-Glutamate [cytosol] + Sodium [cytosol]
   Genes: k141_121_13 or k141_384_46 or k141_413_5 or k141_611_19 or k141_800_71

53. Glycine betaine transport via ABC system
   ATP [cytosol] + Glycine betaine [extracellular space] + H2O [cytosol] => ADP [cytosol] + Glycine betaine [cytosol] + H+ [cytosol] + Phosphate [cytosol]
   Genes: k141_400_51 or k141_403_29 or k141_403_71 or k141_586_24 or (k141_403_29 and k141_586_24)

54. Sn-Glycerol 3-phosphate transport via ABC system, EC 3.6.3.20
   ATP [cytosol] + Glycerol 3-phosphate [extracellular space] + H2O [cytosol] => ADP [cytosol] + Glycerol 3-phosphate [cytosol] + H+ [cytosol] + Phosphate [cytosol]
   Genes: k141_1_37

55. Glycine transport via ABC system
   ATP [cytosol] + Glycine [periplasm] + H2O [cytosol] => ADP [cytosol] + Glycine [cytosol] + H+ [cytosol] + Phosphate [cytosol]
   Genes: (k141_586_13 and k141_733_10) or (k141_1_79 and k141_1_80 and k141_1_81 and k141_733_15)

56. Glutathione transport
   ATP [cytosol] + Reduced glutathione [extracellular space] + H2O [cytosol] => ADP [cytosol] + Reduced glutathione [cytosol] + H+ [cytosol] + Phosphate [cytosol]
   Genes: k141_556_40 or (k141_556_38 and k141_556_40) or (k141_642_23 and k141_800_34) or (k141_800_34 and k141_800_35)

57. H2s transport (diffusion)
   Hydrogen sulfide [cytosol] <=> Hydrogen sulfide [extracellular space]
   Genes: none (spontaneous)

58. Heme transport via ABC system, EC 3.6.3.41
   ATP [cytosol] + H2O [cytosol] + Protoheme [extracellular space] => ADP [cytosol] + H+ [cytosol] + Protoheme [cytosol] + Phosphate [cytosol]
   Genes: k141_400_103

59. L-histidine transport via ABC system, EC 3.6.3.21
   ATP [cytosol] + H2O [cytosol] + L-Histidine [extracellular space] => ADP [cytosol] + H+ [cytosol] + L-Histidine [cytosol] + Phosphate [cytosol]
   Genes: k141_288_50 or k141_288_51 or k141_586_16 or k141_642_23 or k141_800_34 or k141_800_35

60. Hydroxymethl pyrimidine phosphate ABC transport
   4-Amino-5-hydroxymethyl-2-methylpyrimidine [extracellular space] + ATP [cytosol] + H2O [cytosol] => 4-Amino-5-hydroxymethyl-2-methylpyrimidine [cytosol] + ADP [cytosol] + H+ [cytosol] + Phosphate [cytosol]
   Genes: k141_800_28 or k141_932_9

61. Na+/succinate symporter
   Sodium [extracellular space] + Succinate [extracellular space] => Sodium [cytosol] + Succinate [cytosol]
   Genes: k141_400_12

62. L-isoleucine transport via ABC system
   ATP [cytosol] + H2O [cytosol] + L-Isoleucine [extracellular space] => ADP [cytosol] + H+ [cytosol] + L-Isoleucine [cytosol] + Phosphate [cytosol]
   Genes: k141_288_50 or k141_288_51 or k141_586_16 or k141_800_35 or (k141_288_47 and k141_733_10)

63. L isoleucine reversible transport via proton symport
   H+ [extracellular space] + L-Isoleucine [extracellular space] => H+ [cytosol] + L-Isoleucine [cytosol]
   Genes: k141_403_12 or (k141_403_11 and k141_403_12)

64. Inositol transport in via ABC transport
   ATP [cytosol] + H2O [cytosol] + Myo-Inositol [extracellular space] => ADP [cytosol] + H+ [cytosol] + Myo-Inositol [cytosol] + Phosphate [cytosol]
   Genes: k141_693_3

65. Lactose transport via ABC system (import)
   ATP [cytosol] + H2O [cytosol] + Lactose [extracellular space] => ADP [cytosol] + H+ [cytosol] + Lactose [cytosol] + Phosphate [cytosol]
   Genes: k141_556_39

66. Cysteate transport via ABC system
   L-Cysteate [extracellular space] + ATP [cytosol] + H2O [cytosol] => L-Cysteate [cytosol] + ADP [cytosol] + H+ [cytosol] + Phosphate [cytosol]
   Genes: k141_400_51 and k141_400_52

67. L-leucine transport via ABC system
   ATP [cytosol] + H2O [cytosol] + L-Leucine [extracellular space] => ADP [cytosol] + H+ [cytosol] + L-Leucine [cytosol] + Phosphate [cytosol]
   Genes: k141_288_50 or k141_288_51 or k141_586_16 or k141_800_35 or (k141_288_47 and k141_733_10)

68. L leucine reversible transport via proton symport
   H+ [extracellular space] + L-Leucine [extracellular space] => H+ [cytosol] + L-Leucine [cytosol]
   Genes: k141_403_12 or k141_800_75 or (k141_403_11 and k141_403_12)

69. L LACt3
   H+ [extracellular space] + L-Lactate [cytosol] => H+ [cytosol] + L-Lactate [extracellular space]
   Genes: k141_733_23

70. MALTHPabc
   ATP [cytosol] + H2O [cytosol] + Maltoheptaose [extracellular space] => ADP [cytosol] + H+ [cytosol] + Maltoheptaose [cytosol] + Phosphate [cytosol]
   Genes: k141_1_37

71. Maltose transport via ABC system, EC 3.6.3.19
   ATP [cytosol] + H2O [cytosol] + Maltose [extracellular space] => ADP [cytosol] + H+ [cytosol] + Maltose [cytosol] + Phosphate [cytosol]
   Genes: k141_1_37

72. Maltose transport via PEP:Pyr PTS
   Maltose [extracellular space] + Phosphoenolpyruvate [cytosol] => Maltose 6'-phosphate [cytosol] + Pyruvate [cytosol]
   Genes: k141_1_62

73. Malate HNa lactate antiporter
   2 H+ [extracellular space] + L-Lactate [cytosol] + L-Malate [extracellular space] + Sodium [cytosol] => 2 H+ [cytosol] + L-Lactate [extracellular space] + L-Malate [cytosol] + Sodium [extracellular space]
   Genes: k141_946_2

74. L malate reversible transport via proton symport
   H+ [extracellular space] + L-Malate [extracellular space] => H+ [cytosol] + L-Malate [cytosol]
   Genes: k141_338_2 or k141_413_5 or k141_512_11

75. Namalate symporter
   L-Malate [extracellular space] + Sodium [extracellular space] => L-Malate [cytosol] + Sodium [cytosol]
   Genes: k141_338_2 or k141_400_12

76. Na+/malate symporter
   L-Malate [extracellular space] + Sodium [extracellular space] => L-Malate [periplasm] + Sodium [periplasm]
   Genes: k141_338_2

77. MAN1P transport inout via proton symport
   H+ [extracellular space] + D-Mannose 1-phosphate [extracellular space] <=> H+ [cytosol] + D-Mannose 1-phosphate [cytosol]

78. D-mannose transport via PEP:Pyr PTS
   D-Mannose [extracellular space] + Phosphoenolpyruvate [cytosol] => D-Mannose 6-phosphate [cytosol] + Pyruvate [cytosol]
   Genes: k141_1_62

79. D-methionine transport via ABC system
   ATP [cytosol] + H2O [cytosol] + D-Methionine [extracellular space] => ADP [cytosol] + H+ [cytosol] + D-Methionine [cytosol] + Phosphate [cytosol]
   Genes: (k141_288_51 and k141_800_35) or (k141_403_71 and k141_403_72) or (k141_403_71 and k141_403_72 and k141_800_55) or (k141_403_71 and k141_403_72 and k141_800_77) or (k141_403_71 and k141_403_72 and k141_800_76 and k141_800_77)

80. L-Methionine S-oxide transport via ABC system
   ATP [cytosol] + H2O [cytosol] + L-Methionine Sulfoxide [extracellular space] => ADP [cytosol] + H+ [cytosol] + L-Methionine Sulfoxide [cytosol] + Phosphate [cytosol]
   Genes: k141_403_71 and k141_800_77

81. L-Methionine R-oxide transport via ABC system
   ATP [cytosol] + H2O [cytosol] + L-methionine-R-sulfoxide [extracellular space] => ADP [cytosol] + H+ [cytosol] + L-methionine-R-sulfoxide [cytosol] + Phosphate [cytosol]
   Genes: k141_403_71 and k141_800_77

82. L methionine R oxide transport via ABC system
   ATP [cytosol] + H2O [cytosol] + L methionine R oxide [extracellular space] => ADP [cytosol] + H+ [cytosol] + L methionine R oxide [cytosol] + Phosphate [cytosol]
   Genes: (k141_288_51 and k141_800_35) or (k141_403_71 and k141_403_72 and k141_800_77)

83. L methionine S oxide transport via ABC system
   ATP [cytosol] + H2O [cytosol] + L Methionine S oxide [extracellular space] => ADP [cytosol] + H+ [cytosol] + L Methionine S oxide [cytosol] + Phosphate [cytosol]
   Genes: (k141_288_51 and k141_800_35) or (k141_403_71 and k141_403_72 and k141_800_77)

84. L-methionine transport via ABC system
   ATP [cytosol] + H2O [cytosol] + L-Methionine [extracellular space] => ADP [cytosol] + H+ [cytosol] + L-Methionine [cytosol] + Phosphate [cytosol]
   Genes: k141_288_50 or k141_288_51 or k141_586_16 or k141_800_35 or (k141_288_51 and k141_800_35) or (k141_403_71 and k141_403_72) or (k141_403_71 and k141_800_55) or (k141_403_71 and k141_946_3) or (k141_403_71 and k141_403_72 and k141_800_55) or (k141_403_71 and k141_403_72 and k141_800_77)

85. Na+/fumarate symporter
   Fumarate [extracellular space] + Sodium [extracellular space] => Fumarate [cytosol] + Sodium [cytosol]
   Genes: k141_400_12

86. Magnesium transport in/out via permease (no H+)
   Magnesium [cytosol] <=> Magnesium [extracellular space]
   Genes: k141_1_12 or k141_642_64

87. Mannitol transport via PEP:Pyr PTS
   D-Mannitol [extracellular space] + Phosphoenolpyruvate [cytosol] => D-Mannitol 1-phosphate [cytosol] + Pyruvate [cytosol]
   Genes: k141_1_62 or k141_733_8

88. Manganese transport via ABC system, EC 3.6.3.35
   ATP [cytosol] + H2O [cytosol] + Manganese [extracellular space] => ADP [cytosol] + H+ [cytosol] + Manganese [cytosol] + Phosphate [cytosol]
   Genes: k141_400_17 or k141_733_34 or k141_800_23 or k141_932_9 or k141_946_12

89. Molybdate transport via ABC system, EC 3.6.3.29
   ATP [cytosol] + H2O [cytosol] + Molybdate [extracellular space] => ADP [cytosol] + H+ [cytosol] + Molybdate [cytosol] + Phosphate [cytosol]
   Genes: k141_288_47 or k141_642_75 or k141_642_76 or (k141_288_47 and k141_384_41) or (k141_384_41 and k141_642_75) or (k141_288_47 and k141_384_41 and k141_642_76) or (k141_384_41 and k141_642_75 and k141_642_76)

90. Methanesulfonate transport via ABC system
   ATP [cytosol] + H2O [cytosol] + Methanesulfonate [extracellular space] => ADP [cytosol] + H+ [cytosol] + Methanesulfonate [cytosol] + Phosphate [cytosol]
   Genes: k141_400_51 and k141_400_52

91. Potassium/sodium symport system (periplasm)
   Potassium [periplasm] + Sodium [periplasm] => Potassium [cytosol] + Sodium [cytosol]
   Genes: k141_341_2

92. Potassium transport via uniport (facilitated diffusion)
   Potassium [extracellular space] <=> Potassium [cytosol]
   Genes: k141_1_67

93. Ammonium transport out via K+ antiport
   Potassium [cytosol] + Ammonium [extracellular space] => Potassium [extracellular space] + Ammonium [cytosol]
   Genes: k141_403_9

94. Cadminum transport out via antiport
   Cadmium [cytosol] + H+ [extracellular space] + Potassium [extracellular space] => Cadmium [extracellular space] + H+ [cytosol] + Potassium [cytosol]
   Genes: k141_384_29

95. Zinc transport out via antiport
   H+ [extracellular space] + Potassium [extracellular space] + Zinc [cytosol] => H+ [cytosol] + Potassium [cytosol] + Zinc [extracellular space]
   Genes: k141_384_29

96. Zinc transport via ABC system, EC 3.6.3.5
   ATP [cytosol] + H2O [cytosol] + Zinc [extracellular space] => ADP [cytosol] + H+ [cytosol] + Phosphate [cytosol] + Zinc [cytosol]
   Genes: k141_1_7 or k141_611_9 or k141_946_12

97. Sodium proton antiporter (H:NA is 2)
   2 H+ [extracellular space] + Sodium [cytosol] => 2 H+ [cytosol] + Sodium [extracellular space]
   Genes: k141_946_2

98. Ammonia ireversible transport (periplasm)
   H+ [periplasm] + Ammonium [periplasm] => H+ [cytosol] + Ammonium [cytosol]
   Genes: k141_403_9

99. Octadecenoate transport via proton symport
   H+ [periplasm] + Octadecenoate (n-C18:1) [periplasm] => H+ [cytosol] + Octadecenoate (n-C18:1) [cytosol]

100. Phosphate transport via ABC system, EC 3.6.3.27
   ATP [cytosol] + H2O [cytosol] + Phosphate [extracellular space] => ADP [cytosol] + H+ [cytosol] + 2 Phosphate [cytosol]
   Genes: k141_611_14 or k141_611_15 or k141_611_16 or k141_611_17 or (k141_611_15 and k141_611_17) or (k141_611_14 and k141_611_15 and k141_611_17) or (k141_611_15 and k141_611_16 and k141_611_17) or (k141_611_14 and k141_611_15 and k141_611_16 and k141_611_17)

101. Propanoyl phosphate transport (transport mechanism unknown - evidence from biolog data)
   Propanoyl phosphate [extracellular space] <=> Propanoyl phosphate [cytosol]

102. Diphosphate transport in via ABC system
   ATP [cytosol] + H2O [cytosol] + Diphosphate [extracellular space] => ADP [cytosol] + H+ [cytosol] + Phosphate [cytosol] + Diphosphate [cytosol]
   Genes: k141_611_15 and k141_611_17

103. Tripeptide Opp3 transport
   ATP [cytosol] + H2O [cytosol] + Proline-histidine-glutamine tripeptide [extracellular space] => ADP [cytosol] + H+ [cytosol] + Phosphate [cytosol] + Proline-histidine-glutamine tripeptide [cytosol]
   Genes: k141_585_6 and k141_585_7

104. L-proline transport via ABC system
   ATP [cytosol] + H2O [cytosol] + L-Proline [extracellular space] => ADP [cytosol] + H+ [cytosol] + Phosphate [cytosol] + L-Proline [cytosol]
   Genes: k141_288_50 or k141_288_51 or k141_400_103 or k141_403_71 or k141_586_16 or k141_586_24 or k141_800_35

105. Putrescine transport via ABC system, EC 3.6.3.31
   ATP [cytosol] + H2O [cytosol] + Putrescine [extracellular space] => ADP [cytosol] + H+ [cytosol] + Phosphate [cytosol] + Putrescine [cytosol]
   Genes: k141_288_47 or k141_293_10 or k141_293_26 or k141_400_51 or k141_693_108 or (k141_642_76 and k141_693_3) or (k141_693_107 and k141_693_108) or (k141_693_4 and k141_800_23)

106. Riboflavin transport in via proton symport
   H+ [extracellular space] + Riboflavin C17H20N4O6 [extracellular space] => H+ [cytosol] + Riboflavin C17H20N4O6 [cytosol]
   Genes: k141_586_16

107. L-Rhamnose transport (transport mechanism unknown - evidence from biolog data)
   L-Rhamnose [extracellular space] <=> L-Rhamnose [cytosol]

108. L-rhamnose transport (ATP-dependent)
   ATP [cytosol] + H2O [cytosol] + L-Rhamnose [extracellular space] => ADP [cytosol] + H+ [cytosol] + Phosphate [cytosol] + L-Rhamnose [cytosol]
   Genes: k141_585_5 and k141_585_6 and k141_585_7

109. Tripeptide transport
   ATP [cytosol] + H2O [cytosol] + Serine-glutamine-glycine tripeptide [extracellular space] => ADP [cytosol] + H+ [cytosol] + Phosphate [cytosol] + Serine-glutamine-glycine tripeptide [cytosol]
   Genes: k141_585_6 and k141_585_7

110. L-serine transport via ABC system (periplasm)
   ATP [cytosol] + H2O [cytosol] + L-Serine [periplasm] => ADP [cytosol] + H+ [cytosol] + Phosphate [cytosol] + L-Serine [cytosol]
   Genes: k141_586_13 and k141_733_10

111. Siderophore Mediated Iron Acquisition: Staphyloferrin A transport via ABC
   ATP [cytosol] + H2O [cytosol] + Iron bound extracellular staphyloferrin B [extracellular space] => ADP [cytosol] + Fe2+ [cytosol] + H+ [cytosol] + Phosphate [cytosol] + Staphyloferrin B [cytosol]
   Genes: k141_400_17

112. STFRNBt
   Staphyloferrin B [cytosol] => Staphyloferrin B [extracellular space]

113. Siderophore Mediated Iron Acquisition: Staphyloferrin B transport via ABC
   ATP [cytosol] + H2O [cytosol] + Iron bound extracellular staphyloferrin A [extracellular space] => ADP [cytosol] + Fe2+ [cytosol] + H+ [cytosol] + Phosphate [cytosol] + Staphyloferrin A [cytosol]
   Genes: k141_400_17

114. Siderophore Mediated Iron Acquisition: Staphyloferrin A export
   ATP [cytosol] + H2O [cytosol] + Staphyloferrin A [cytosol] => ADP [cytosol] + H+ [cytosol] + Phosphate [cytosol] + Staphyloferrin A [extracellular space]
   Genes: k141_400_17

115. Sulfate transport in via proton symport
   H+ [extracellular space] + Sulfate [extracellular space] => H+ [cytosol] + Sulfate [cytosol]
   Genes: k141_37_29

116. Spermidine transport via ABC system, EC 3.6.3.31
   ATP [cytosol] + H2O [cytosol] + Spermidine [extracellular space] => ADP [cytosol] + H+ [cytosol] + Phosphate [cytosol] + Spermidine [cytosol]
   Genes: k141_693_108 or (k141_642_76 and k141_693_3) or (k141_693_107 and k141_693_108) or (k141_693_4 and k141_800_23)

117. Sucrose ABC transporter (periplasm)
   ATP [cytosol] + H2O [cytosol] + Sucrose [periplasm] => ADP [cytosol] + H+ [cytosol] + Phosphate [cytosol] + Sucrose [cytosol]
   Genes: k141_693_108

118. Sucrose transport via PEP:Pyr PTS
   Phosphoenolpyruvate [cytosol] + Sucrose [extracellular space] => Pyruvate [cytosol] + Sucrose 6-phosphate [cytosol]
   Genes: k141_1_62

119. Sulfate transport via ABC system, EC 3.6.3.25
   ATP [cytosol] + H2O [cytosol] + Sulfate [extracellular space] => ADP [cytosol] + H+ [cytosol] + Phosphate [cytosol] + Sulfate [cytosol]
   Genes: k141_293_10 or k141_37_29 or k141_693_108 or (k141_288_47 and k141_384_41) or (k141_384_41 and k141_642_75) or (k141_642_75 and k141_642_76) or (k141_288_47 and k141_384_41 and k141_642_76) or (k141_384_41 and k141_642_75 and k141_642_76)

120. Sulfur diffusion
   Sulfur [extracellular space] <=> Sulfur [cytosol]
   Genes: none (spontaneous)

121. D-tartrate transport (transport mechanism unknown - evidence from biolog data)
   D-tartrate [extracellular space] <=> D-tartrate [cytosol]

122. Taurine transport via ABC system, EC 3.6.3.36
   ATP [cytosol] + H2O [cytosol] + Taurine [extracellular space] => ADP [cytosol] + H+ [cytosol] + Phosphate [cytosol] + Taurine [cytosol]
   Genes: k141_400_51 or (k141_293_10 and k141_293_11) or (k141_400_51 and k141_400_52) or (k141_293_10 and k141_293_11 and k141_400_50)

123. Thiamine transport via ABC system
   ATP [cytosol] + H2O [cytosol] + Thiamin [extracellular space] => ADP [cytosol] + H+ [cytosol] + Phosphate [cytosol] + Thiamin [cytosol]
   Genes: k141_800_28 or k141_932_9

124. Alpha,alpha'-Trehalose 6-phosphate transport (transport mechanism unknown - evidence from biolog data)
   Alpha,alpha'-Trehalose 6-phosphate [extracellular space] <=> Alpha,alpha'-Trehalose 6-phosphate [cytosol]

125. Trehalose  transport via ABC system
   ATP [cytosol] + H2O [cytosol] + Trehalose [extracellular space] => ADP [cytosol] + H+ [cytosol] + Phosphate [cytosol] + Trehalose [cytosol]
   Genes: k141_1_37

126. Trehalose transport via PEP:Pyr PTS, EC 2.7.1.69
   Phosphoenolpyruvate [cytosol] + Trehalose [extracellular space] => Pyruvate [cytosol] + Alpha,alpha'-Trehalose 6-phosphate [cytosol]
   Genes: k141_1_62

127. Thiosulfate transport via ABC system, EC 3.6.3.25
   ATP [cytosol] + H2O [cytosol] + Thiosulfate [extracellular space] => ADP [cytosol] + H+ [cytosol] + Phosphate [cytosol] + Thiosulfate [cytosol]
   Genes: (k141_288_47 and k141_384_41) or (k141_384_41 and k141_642_75) or (k141_642_75 and k141_642_76) or (k141_288_47 and k141_384_41 and k141_642_76) or (k141_384_41 and k141_642_75 and k141_642_76)

128. Trithionate transport
   Trithionate [extracellular space] => Trithionate [periplasm]

129. Urate permease
   H+ [extracellular space] + Urate [extracellular space] => H+ [cytosol] + Urate [cytosol]
   Genes: k141_733_4

130. Uracil transport in via proton symport
   H+ [extracellular space] + Uracil [extracellular space] => H+ [cytosol] + Uracil [cytosol]
   Genes: k141_733_4

131. L-valine transport via ABC system
   ATP [cytosol] + H2O [cytosol] + L-Valine [extracellular space] => ADP [cytosol] + H+ [cytosol] + Phosphate [cytosol] + L-Valine [cytosol]
   Genes: k141_288_50 or k141_288_51 or k141_586_16 or k141_800_35 or (k141_288_47 and k141_733_10)

132. L valine reversible transport via proton symport
   H+ [extracellular space] + L-Valine [extracellular space] => H+ [cytosol] + L-Valine [cytosol]
   Genes: k141_403_12 or k141_800_75 or (k141_403_11 and k141_403_12)

133. Xanthine transport in via proton symport
   H+ [extracellular space] + Xanthine [extracellular space] => H+ [cytosol] + Xanthine [cytosol]
   Genes: k141_733_4

134. D-xylose transport via ABC system
   ATP [cytosol] + H2O [cytosol] + D-Xylose [extracellular space] => ADP [cytosol] + H+ [cytosol] + Phosphate [cytosol] + D-Xylose [cytosol]
   Genes: k141_560_8 or (k141_585_6 and k141_585_7)

135. D-xylose transport in via proton symport
   H+ [extracellular space] + D-Xylose [extracellular space] => H+ [cytosol] + D-Xylose [cytosol]
   Genes: k141_797_12

136. Facilitated diffusion
   Folate [extracellular space] => Folate [cytosol]
   Genes: k141_586_16

137. Acetoin transport via ABC system
   R Acetoin [extracellular space] + ATP [cytosol] + H2O [cytosol] => R Acetoin [cytosol] + ADP [cytosol] + H+ [cytosol] + Phosphate [cytosol]
   Genes: k141_733_30 or (k141_733_30 and k141_733_31 and k141_800_23)

138. Acetoin efflux  via ABC system
   R Acetoin [cytosol] + ATP [cytosol] + H2O [cytosol] => R Acetoin [extracellular space] + ADP [cytosol] + H+ [cytosol] + Phosphate [cytosol]
   Genes: k141_733_30 and k141_733_31 and k141_800_23

139. Choline transport via ABC system
   ATP [cytosol] + Choline [extracellular space] + H2O [cytosol] => ADP [cytosol] + Choline [cytosol] + H+ [cytosol] + Phosphate [cytosol]
   Genes: k141_400_51 or k141_403_29 or k141_403_71 or k141_586_24 or (k141_403_29 and k141_586_24)

140. T00114b
   ATP [cytosol] + Choline [cytosol] + H2O [cytosol] => ADP [cytosol] + Choline [extracellular space] + H+ [cytosol] + Phosphate [cytosol]
   Genes: k141_403_71

141. Copper transport via ABC system, EC 3.6.3.4
   ATP [cytosol] + Copper [extracellular space] + H2O [cytosol] => ADP [cytosol] + Copper [cytosol] + H+ [cytosol] + Phosphate [cytosol]
   Genes: k141_818_8

142. Copper export via ATPase, EC 3.6.3.4
   ATP [cytosol] + Copper [cytosol] + H2O [cytosol] => ADP [cytosol] + Copper [extracellular space] + H+ [cytosol] + Phosphate [cytosol]
   Genes: k141_818_8

143. Nickel transport via ABC system, EC 3.6.3.24
   ATP [cytosol] + H2O [cytosol] + Nickel [extracellular space] => ADP [cytosol] + H+ [cytosol] + Nickel [cytosol] + Phosphate [cytosol]
   Genes: k141_403_72

144. Nickel transport in/out via permease(noH+)
   Nickel [cytosol] <=> Nickel [extracellular space]

145. Nitrite transport in via proton symport, reversible
   H+ [extracellular space] + Nitrite [extracellular space] => H+ [cytosol] + Nitrite [cytosol]
   Genes: k141_817_15

146. Nitrite transport out via proton antiport
   H+ [extracellular space] + Nitrite [cytosol] => H+ [cytosol] + Nitrite [extracellular space]
   Genes: k141_817_15

147. D-ribose transport via ABC system, EC 3.6.3.17
   ATP [cytosol] + H2O [cytosol] + D-Ribose [extracellular space] => ADP [cytosol] + H+ [cytosol] + Phosphate [cytosol] + D-Ribose [cytosol]
   Genes: k141_1_37 or k141_227_11 or k141_560_8

148. D ribose transport out via ABC system
   ATP [cytosol] + H2O [cytosol] + D-Ribose [cytosol] => ADP [cytosol] + H+ [cytosol] + Phosphate [cytosol] + D-Ribose [extracellular space]
   Genes: k141_560_8